One subsystem of Path2Models BMID000000142645, a genome-scale metabolic model of Xanthomonas campestris pv. raphani 756C: 2 reactions and 2 genes.
The model assigns no subsystems; reactions are grouped by the KEGG pathway of their KEGG reaction, so a group may be only a fragment of its pathway. Arrows are two-way because the pipeline did not curate directions.

- H(+) + NADH(2-) + retinal ⇌ all-trans-retinol + NAD(+) in the intracellular. retinol:NAD+ oxidoreductase (EC 1.1.1.1, 1.1.1.105), encoded by XCR_3725 or XCR_3811.
- H(+) + retinal + NADPH ⇌ all-trans-retinol + NADP(+) in the intracellular. retinol: NADP+ oxidoreductase (EC 1.1.1.-, 1.1.1.105, 1.1.1.300), encoded by XCR_3725 or XCR_3811.

Subsystem: Retinol metabolism